Pyrimidine metabolism in an organism or community that the file does not name
Subsystem of Cetobacterium_A_sp__NWS_MAG_00009__testmultiplegenomes_RAST_fbamodel_SEED_model (TheMEMOLab/SalmonMicrobialGenomeAtlas_SMGA), a genome-scale metabolic model of an organism or community that the file does not name. It holds 44 reactions and 26 genes.
The model file names no subsystems; reactions are grouped by the subsystem or pathway that their identifiers have in BiGG, VMH, KEGG or MetaCyc, so a group may be only a fragment of its pathway.

reaction | equation | compartment | EC | gene rule | PMID
(S)-Dihydroorotate amidohydrolase | H2O + S-Dihydroorotate ⇌ H+ + N-Carbamoyl-L-aspartate | cytosol_0 | 3.5.2.3 | Cetobacterium_A_sp._NWS_MAG_00009__testmultiplegenomes.RAST.CDS.719 | -
2',3'-Cyclic CMP 3'-nucleotidohydrolase | H2O + 2',3'-Cyclic CMP → H+ + 3'-CMP | cytosol_0 | 3.1.4.16 | Cetobacterium_A_sp._NWS_MAG_00009__testmultiplegenomes.RAST.CDS.176 | -
ATP:pseudouridine 5'-phosphotransferase | ATP + Pseudouridine → ADP + H+ + Pseudouridine 5'-phosphate | cytosol_0 | 2.7.1.83 | Cetobacterium_A_sp._NWS_MAG_00009__testmultiplegenomes.RAST.CDS.315 | -
Cytidine-5'-monophosphate phosphohydrolase | H2O + CMP → Phosphate + Cytidine | cytosol_0 | 3.1.3.5, 3.1.3.91 | Cetobacterium_A_sp._NWS_MAG_00009__testmultiplegenomes.RAST.CDS.510 | -
dCTP:cytidine 5'-phosphotransferase | dCTP + Cytidine ⇌ CMP + H+ + dCDP | cytosol_0 | 2.7.1.48 | Cetobacterium_A_sp._NWS_MAG_00009__testmultiplegenomes.RAST.CDS.369 | -
dCTP:uridine 5'-phosphotransferase | Uridine + dCTP ⇌ H+ + UMP + dCDP | cytosol_0 | 2.7.1.48 | Cetobacterium_A_sp._NWS_MAG_00009__testmultiplegenomes.RAST.CDS.369 | -
dATP:uridine 5'-phosphotransferase | dATP + Uridine ⇌ H+ + UMP + dADP | cytosol_0 | 2.7.1.48 | Cetobacterium_A_sp._NWS_MAG_00009__testmultiplegenomes.RAST.CDS.369 | -
Uridine 5'-monophosphate phosphohydrolase | H2O + UMP → Phosphate + Uridine | cytosol_0 | 3.1.3.5 | Cetobacterium_A_sp._NWS_MAG_00009__testmultiplegenomes.RAST.CDS.510 | -
dTTP:uridine 5'-phosphotransferase | Uridine + TTP → H+ + UMP + dTDP | cytosol_0 | 2.7.1.48 | Cetobacterium_A_sp._NWS_MAG_00009__testmultiplegenomes.RAST.CDS.369 | -
dGTP:uridine 5'-phosphotransferase | dGTP + Uridine ⇌ H+ + UMP + dGDP | cytosol_0 | 2.7.1.48 | Cetobacterium_A_sp._NWS_MAG_00009__testmultiplegenomes.RAST.CDS.369 | -
ATP UMP phosphotransferase | ATP + H+ + UMP ⇌ ADP + UDP | cytosol_0 | 2.7.4.14, 2.7.4.22, 2.7.4.4 | Cetobacterium_A_sp._NWS_MAG_00009__testmultiplegenomes.RAST.CDS.571 | -
dUTP:uridine 5'-phosphotransferase | Uridine + dUTP ⇌ H+ + UMP + dUDP | cytosol_0 | 2.7.1.48 | Cetobacterium_A_sp._NWS_MAG_00009__testmultiplegenomes.RAST.CDS.369 | -
dUTP:cytidine 5'-phosphotransferase | dUTP + Cytidine ⇌ CMP + H+ + dUDP | cytosol_0 | 2.7.1.48 | Cetobacterium_A_sp._NWS_MAG_00009__testmultiplegenomes.RAST.CDS.369 | -
ATP dUMP phosphotransferase | ATP + H+ + dUMP ⇌ ADP + dUDP | cytosol_0 | 2.7.4.4, 2.7.4.9 | Cetobacterium_A_sp._NWS_MAG_00009__testmultiplegenomes.RAST.CDS.449 | -
dGTP:cytidine 5'-phosphotransferase | dGTP + Cytidine ⇌ CMP + H+ + dGDP | cytosol_0 | 2.7.1.48 | Cetobacterium_A_sp._NWS_MAG_00009__testmultiplegenomes.RAST.CDS.369 | -
ATP:dTMP phosphotransferase | ATP + H+ + dTMP ⇌ ADP + dTDP | cytosol_0 | 2.7.4.12, 2.7.4.13, 2.7.4.9 | Cetobacterium_A_sp._NWS_MAG_00009__testmultiplegenomes.RAST.CDS.449 | -
ATP dTDP phosphotransferase | dTDP + ATP → ADP + TTP | cytosol_0 | 2.7.4.6 | unknown gene | -
dTTP:cytidine 5'-phosphotransferase | TTP + Cytidine → CMP + H+ + dTDP | cytosol_0 | 2.7.1.48 | Cetobacterium_A_sp._NWS_MAG_00009__testmultiplegenomes.RAST.CDS.369 | -
UTP:uridine 5'-phosphotransferase | UTP + Uridine → UDP + H+ + UMP | cytosol_0 | 2.7.1.48 | Cetobacterium_A_sp._NWS_MAG_00009__testmultiplegenomes.RAST.CDS.369 | -
dATP:cytidine 5'-phosphotransferase | dATP + Cytidine ⇌ CMP + H+ + dADP | cytosol_0 | 2.7.1.48 | Cetobacterium_A_sp._NWS_MAG_00009__testmultiplegenomes.RAST.CDS.369 | -
Cytidine aminohydrolase | H2O + H+ + Cytidine → NH3 + Uridine | cytosol_0 | 3.5.4.5 | Cetobacterium_A_sp._NWS_MAG_00009__testmultiplegenomes.RAST.CDS.739 or Cetobacterium_A_sp._NWS_MAG_00009__testmultiplegenomes.RAST.CDS.856 | -
2',3'-Cyclic UMP 3'-nucleotidohydrolase | H2O + 2',3'-Cyclic UMP → H+ + 3'-UMP | cytosol_0 | 3.1.4.16 | Cetobacterium_A_sp._NWS_MAG_00009__testmultiplegenomes.RAST.CDS.176 | -
hydrogen carbonate L glutamine amido ligase ADP forming carbamate phosphorylating | H2O + 2 ATP + L-Glutamine + H2CO3 → 2 ADP + Phosphate + L-Glutamate + 2 H+ + Carbamoylphosphate | cytosol_0 | 6.3.5.5 | (Cetobacterium_A_sp._NWS_MAG_00009__testmultiplegenomes.RAST.CDS.507 or Cetobacterium_A_sp._NWS_MAG_00009__testmultiplegenomes.RAST.CDS.508) and Cetobacterium_A_sp._NWS_MAG_00009__testmultiplegenomes.RAST.CDS.688 | -
Carbamoyl-phosphate:L-aspartate carbamoyltransferase | L-Aspartate + Carbamoylphosphate → Phosphate + H+ + N-Carbamoyl-L-aspartate | cytosol_0 | 2.1.3.2 | Cetobacterium_A_sp._NWS_MAG_00009__testmultiplegenomes.RAST.CDS.478 | -
S dihydroorotate NAD plus oxidoreductase | NAD + S-Dihydroorotate ⇌ NADH + H+ + Orotate | cytosol_0 | 1.3.1.14, 1.3.3.2 | Cetobacterium_A_sp._NWS_MAG_00009__testmultiplegenomes.RAST.CDS.81 or Cetobacterium_A_sp._NWS_MAG_00009__testmultiplegenomes.RAST.CDS.82 | -
Orotidine 5 phosphate diphosphate phospho alpha D ribosyl transferase | PRPP + Orotate → PPi + H+ + Orotidylic acid | cytosol_0 | 2.4.2.10 | Cetobacterium_A_sp._NWS_MAG_00009__testmultiplegenomes.RAST.CDS.718 | -
dUTP nucleotidohydrolase | H2O + dUTP → PPi + 2 H+ + dUMP | cytosol_0 | 3.6.1.19, 3.6.1.23 | Cetobacterium_A_sp._NWS_MAG_00009__testmultiplegenomes.RAST.CDS.206 | -
2 Deoxyuridine 5 monophosphate phosphohydrolase | H2O + dUMP → Phosphate + Deoxyuridine | cytosol_0 | 3.1.3.5 | Cetobacterium_A_sp._NWS_MAG_00009__testmultiplegenomes.RAST.CDS.510 | -
ATP:deoxyuridine 5'-phosphotransferase | ATP + Deoxyuridine → ADP + H+ + dUMP | cytosol_0 | 2.7.1.21 | Cetobacterium_A_sp._NWS_MAG_00009__testmultiplegenomes.RAST.CDS.443 | -
deoxyuridine:orthophosphate 2-deoxy-D-ribosyltransferase | Phosphate + Deoxyuridine ⇌ Uracil + deoxyribose-1-phosphate | cytosol_0 | 2.4.2.1, 2.4.2.23, 2.4.2.3 | Cetobacterium_A_sp._NWS_MAG_00009__testmultiplegenomes.RAST.CDS.740 | -
uracil hydro lyase adding D ribose 5 phosphatepseudouridine 5 phosphate forming | Uracil + ribose-5-phosphate → H2O + Pseudouridine 5'-phosphate | cytosol_0 | 3.2.-.-, 4.2.1.70 | (Cetobacterium_A_sp._NWS_MAG_00009__testmultiplegenomes.RAST.CDS.316 or Cetobacterium_A_sp._NWS_MAG_00009__testmultiplegenomes.RAST.CDS.983) or Cetobacterium_A_sp._NWS_MAG_00009__testmultiplegenomes.RAST.CDS.417 or Cetobacterium_A_sp._NWS_MAG_00009__testmultiplegenomes.RAST.CDS.166 | -
UMP diphosphate phospho alpha D ribosyltransferase | Uracil + PRPP → PPi + H+ + UMP | cytosol_0 | 2.4.2.9 | Cetobacterium_A_sp._NWS_MAG_00009__testmultiplegenomes.RAST.CDS.28 | -
ATP:CMP phosphotransferase | H+ + ATP + CMP → CDP + ADP | cytosol_0 | 2.7.4.14, 2.7.4.25 | unknown gene | -
ATP CDP phosphotransferase | CDP + ATP → CTP + ADP | cytosol_0 | 2.7.4.6 | unknown gene | -
CTP diphosphohydrolase diphosphate forming | H2O + CTP → PPi + CMP + 2 H+ | cytosol_0 | 3.6.1.-, 3.6.1.65, 3.6.1.8 | Cetobacterium_A_sp._NWS_MAG_00009__testmultiplegenomes.RAST.CDS.987 | -
ATP UDP phosphotransferase | UDP + ATP → ADP + UTP | cytosol_0 | 2.7.4.6 | unknown gene | -
Uridine triphosphate pyrophosphohydrolase | H2O + UTP → PPi + 2 H+ + UMP | cytosol_0 | 3.6.1.19, 3.6.1.8 | Cetobacterium_A_sp._NWS_MAG_00009__testmultiplegenomes.RAST.CDS.987 | -
2'-Deoxycytidine 5'-monophosphate phosphohydrolase | H2O + dCMP → Phosphate + Deoxycytidine | cytosol_0 | 3.1.3.-, 3.1.3.5 | Cetobacterium_A_sp._NWS_MAG_00009__testmultiplegenomes.RAST.CDS.510 | -
Deoxycytidine aminohydrolase | H2O + H+ + Deoxycytidine → NH3 + Deoxyuridine | cytosol_0 | 3.5.4.14, 3.5.4.5 | Cetobacterium_A_sp._NWS_MAG_00009__testmultiplegenomes.RAST.CDS.856 or Cetobacterium_A_sp._NWS_MAG_00009__testmultiplegenomes.RAST.CDS.739 | -
ATP:deoxycitidine 5'-phosphotransferase | Deoxycytidine + ATP → ADP + dCMP + H+ | cytosol_0 | 2.7.1.145, 2.7.1.74 | unknown gene | -
dCMP aminohydrolase | H2O + H+ + dCMP → NH3 + dUMP | cytosol_0 | 3.5.4.12 | Cetobacterium_A_sp._NWS_MAG_00009__testmultiplegenomes.RAST.CDS.942 | -
ATP dCMP phosphotransferase | H+ + dCMP + ATP → ADP + dCDP | cytosol_0 | 2.7.4.14, 2.7.4.25 | unknown gene | -
Thymidylate 5'-phosphohydrolase | H2O + dTMP → Phosphate + Thymidine | cytosol_0 | 3.1.3.35, 3.1.3.5 | Cetobacterium_A_sp._NWS_MAG_00009__testmultiplegenomes.RAST.CDS.510 | -
ATP:thymidine 5'-phosphotransferase | ATP + Thymidine → ADP + H+ + dTMP | cytosol_0 | 2.7.1.21 | Cetobacterium_A_sp._NWS_MAG_00009__testmultiplegenomes.RAST.CDS.443 | -